Model Exported from COBRA Toolbox (emilpaulitz/PCM): Purine metabolism
Organism: Arabidopsis thaliana
32 reactions and 55 genes.

1. 1-(5'-phosphoribosyl)-5-amino-4-(N-succinocarboxamide)-imidazole AMP-lyase (R04559), EC 4.3.2.2
   (2S)-2-[5-amino-1-(5-O-phosphonato-beta-D-ribosyl)imidazole-4-carboxamido]succinate -> Fumarate + 5-amino-1-(5-phospho-D-ribosyl)imidazole-4-carboxamide  (chloroplast)

2. formate:N1-(5-phospho-beta-D-ribosyl)glycinamide ligase (ADP-forming) (R06974), EC 6.3.1.21
   Adenosine 5-triphosphate + Formate + 5-phosphoribosylglycineamide -> Adenosine 5-diphosphate + Orthophosphate + H+, proton + 5-phosphoribosyl-formylglycinamide  (chloroplast)
   Genes: GRMZM2G155626_T01.CDS
   Note: Evidence and GPR from Uniprot or BRENDA

3. ATP:AMP phosphotransferase (R00127), EC 2.7.4.3
   Adenosine 5-triphosphate + Adenosine 5-monophosphate <-> 2 Adenosine 5-diphosphate  (chloroplast)
   Genes: LOC101248270 or LOC101261649

4. ATP:IDP phosphotransferase (R00722), EC 2.7.4.6
   Adenosine 5-triphosphate + H+, proton + IDP <-> Adenosine 5-diphosphate + ITP  (chloroplast)
   Genes: LOC101244761 or LOC101262221

5. ATP:GMP phosphotransferase (R00332), EC 2.7.4.8
   Adenosine 5-triphosphate + GMP <-> Adenosine 5-diphosphate + Guanosine diphosphate + 2 H+, proton  (chloroplast)
   Genes: AT3G06200 [At3g06200]
   Note: Imported from aragem model, gpr from Uniprot

6. 2'-deoxyadenosine 5'-diphosphate:oxidized-thioredoxin 2'-oxidoreductase (R02017), EC 1.17.4.1
   Adenosine 5-diphosphate + Thioredoxin -> H2O, water + dADP + Thioredoxin disulfide  (chloroplast)
   Note: Evidence and GPR from Uniprot or BRENDA

7. 5-phosphoribosylamine:diphosphate phospho-alpha-D-ribosyltransferase (glutamate-amidating) (R01072), EC 2.4.2.14
   Diphosphate, Pyrophosphate + Glutamate + 5-phospho-beta-D-ribosylaminium <-> H2O, water + Glutamine + 5-Phosphoribosyl 1-pyrophosphate  (chloroplast)
   Genes: LOC101250934 or LOC101266758 or lcl_NC_015438.3_prot_XP_004230902.1_4556

8. IMP 1,2-hydrolase (decyclizing) (R01127), EC 3.5.4.10
   H2O, water + Inosine 5-Monophosphate <-> 5-Formamidoimidazole-4-carboxamide ribotide  (chloroplast)
   Genes: IMPCHase or lcl_NC_015445.3_prot_NP_001234704.1_1707

9. ATP pyrophosphohydrolase (R00087), EC 3.1.4.1, 3.6.1.8, 3.6.1.9
   H2O, water + Adenosine 5-triphosphate -> Diphosphate, Pyrophosphate + Adenosine 5-monophosphate + H+, proton  (chloroplast)

10. AMP:diphosphate phospho-D-ribosyltransferase (R00190), EC 2.4.2.7
   Diphosphate, Pyrophosphate + Adenosine 5-monophosphate <-> 5-Phosphoribosyl 1-pyrophosphate + Adenine  (chloroplast)
   Genes: APT1 [At1g27450]

11. adenosine 5'-monophosphate phosphohydrolase (R00183), EC 3.1.3.5
   H2O, water + Adenosine 5-monophosphate -> Orthophosphate + Adenosine  (chloroplast)
   Genes: GRMZM2G044819_T01.CDS or GRMZM2G044819_T02.CDS or GRMZM2G044819_T03.CDS
   Note: Evidence and GPR from Uniprot or BRENDA

12. ATP:adenosine 5'-phosphotransferase (R00185), EC 2.7.1.20
   Adenosine 5-triphosphate + Adenosine -> Adenosine 5-diphosphate + Adenosine 5-monophosphate + H+, proton  (chloroplast)
   Genes: GRMZM2G144245_T01.CDS or GRMZM2G051842_T01.CDS or GRMZM2G171400_T01.CDS or GRMZM2G473104_T01.CDS or GRMZM2G072091_T01.CDS or GRMZM2G121128_T01.CDS or GRMZM2G051842_T02.CDS
   Note: Evidence and GPR from Uniprot or BRENDA

13. AMP aminohydrolase (R00181), EC 3.5.4.17, 3.5.4.6
   H2O, water + Adenosine 5-monophosphate + H+, proton -> Ammonia + Inosine 5-Monophosphate  (chloroplast)
   Genes: Potri.006G102000 or Potri.016G119300 or Potri.010G034800
   Note: Evidence and GPR from Uniprot or BRENDA

14. IMP_L-Aspartate ligase (IMPAL_h), EC 6.3.4.4
   Guanosine triphosphate + Aspartate + Inosine 5-Monophosphate -> Orthophosphate + Guanosine diphosphate + 2 H+, proton + adenylo-succinate  (chloroplast)
   Genes: LOC101253148 or lcl_NC_015439.3_prot_XP_004232388.1_2779 or lcl_NC_015447.3_prot_XP_004249273.1_1837 or lcl_NC_015447.3_prot_XP_010312134.1_1838 or lcl_NC_015447.3_prot_XP_010312135.1_1839

15. 1-(5-phospho-D-ribosyl)-5-amino-4-imidazolecarboxylate carboxy-lyase (R04209), EC 4.1.1.21
   H+, proton + 5-amino-1-(5-phosphonato-D-ribosyl)imidazolium-4-carboxylate <-> CO2, carbon dioxide + 5-Aminoimidazole ribonucleotide  (chloroplast)
   Genes: LOC101255944

16. ATP:adenylylsulfate 3'-phosphotransferase (R00509), EC 2.7.1.25
   Adenosine 5-triphosphate + 3 H+, proton + Adenosine 5-phosphosulfate -> Adenosine 5-diphosphate + 3'-Phosphoadenylyl sulfate  (chloroplast)
   Genes: APK [At2g14750] or APK4 [At5g67520] or AKN2 [At4g39940]
   Note: Imported from aragem model, gpr from Uniprot

17. ATP:dGDP phosphotransferase (R01857), EC 2.7.4.6
   Adenosine 5-triphosphate + H+, proton + dGDP -> Adenosine 5-diphosphate + dGTP  (chloroplast)
   Genes: NDPK3 [At4g11010] or NDPK2 [At5g63310] or AT4G23900 [At4g23900]

18. D-Ribose 1,5-phosphomutase (R01057), EC 5.4.2.2
   alpha-D-Ribose 1-phosphate <-> 2 H+, proton + D-Ribose 5-phosphate  (chloroplast)
   Genes: PGM [At5g51820]

19. 2'-deoxyguanosine 5'-diphosphate:oxidized-thioredoxin 2'-oxidoreductase (R02019), EC 1.17.4.1
   Guanosine diphosphate + 3 H+, proton + Thioredoxin -> H2O, water + dGDP + Thioredoxin disulfide  (chloroplast)
   Note: Evidence and GPR from Uniprot or BRENDA

20. GTP phosphohydrolase (R00335), EC 3.6.1.5, 3.6.5.1, 3.6.5.2, 3.6.5.3
   H2O, water + Guanosine triphosphate -> Orthophosphate + Guanosine diphosphate + H+, proton  (chloroplast)
   Genes: OtCpg00250
   Note: Imported from aragem model, gpr from Uniprot

21. guanosine-3',5'-bis(diphosphate) 3'-diphosphohydrolase (R00336), EC 3.1.7.2
   H2O, water + Guanosine 3',5'-bis(diphosphate) <-> Diphosphate, Pyrophosphate + Guanosine diphosphate + H+, proton  (chloroplast)
   Genes: GRMZM2G086714_T01.CDS or GRMZM2G106931_T01.CDS
   Note: Evidence and GPR from Uniprot or BRENDA

22. IMP:NAD+ oxidoreductase (R01130), EC 1.1.1.205
   H2O, water + NAD+ + H+, proton + Inosine 5-Monophosphate <-> NADH + Xanthosine 5'-phosphate  (chloroplast)
   Genes: GRMZM2G035042_T01.CDS
   Note: Evidence and GPR from Uniprot or BRENDA

23. xanthosine-5'-phosphate:L-glutamine amido-ligase (AMP-forming) (R01231), EC 6.3.5.2
   H2O, water + Adenosine 5-triphosphate + Glutamine + Xanthosine 5'-phosphate -> Diphosphate, Pyrophosphate + Adenosine 5-monophosphate + Glutamate + 2 H+, proton + GMP  (chloroplast)
   Genes: GRMZM2G029573_T02.CDS or GRMZM2G029573_T03.CDS or GRMZM2G029573_T04.CDS or GRMZM2G147450_T03.CDS or GRMZM2G147450_T01.CDS or GRMZM2G147450_T02.CDS or GRMZM2G029573_T01.CDS
   Note: Evidence and GPR from Uniprot or BRENDA

24. ATP:guanosine 5'-phosphotransferase (R01228), EC 2.7.1.73
   Adenosine 5-triphosphate + H+, proton + Guanosine -> Adenosine 5-diphosphate + GMP  (chloroplast)
   Note: Evidence and GPR from Uniprot or BRENDA

25. guanosine 5'-monophosphate phosphohydrolase (R01227), EC 3.1.3.5
   H2O, water + GMP -> Orthophosphate + 2 H+, proton + Guanosine  (chloroplast)
   Genes: GRMZM2G044819_T01.CDS or GRMZM2G044819_T02.CDS or GRMZM2G044819_T03.CDS
   Note: Evidence and GPR from Uniprot or BRENDA

26. xanthosine-5'-phosphate:ammonia ligase (AMP-forming) (R01230), EC 6.3.5.2
   Adenosine 5-triphosphate + Ammonia + Xanthosine 5'-phosphate -> Diphosphate, Pyrophosphate + Adenosine 5-monophosphate + 2 H+, proton + GMP  (chloroplast)
   Note: Evidence and GPR from Uniprot or BRENDA

27. ATP:GDP phosphotransferase (R00330), EC 2.7.4.6
   Adenosine 5-triphosphate + Guanosine diphosphate -> Adenosine 5-diphosphate + Guanosine triphosphate  (chloroplast)
   Genes: LOC101244761 or LOC101262221

28. ATP:GTP 3'-diphosphotransferase (R00429), EC 2.7.6.5
   Adenosine 5-triphosphate + Guanosine triphosphate -> Adenosine 5-monophosphate + Guanosine 3'-diphosphate 5'-triphosphate  (chloroplast)
   Genes: RSH3 [At1g54130] or CRSH [At3g17470] or RSH2 [At3g14050] or RSH1 [At4g02260]
   Note: Imported from aragem model, gpr from Uniprot

29. ADP-ribose ribophosphohydrolase (R01054), EC 3.6.1.13, 3.6.1.21, 3.6.1.53
   H2O, water + ADP-ribose -> Adenosine 5-monophosphate + 4 H+, proton + D-Ribose 5-phosphate  (chloroplast)
   Genes: NUDX23 [At2g42070] or NUDX14 [At4g11980]
   Note: Imported from aragem model, gpr from Uniprot

30. rxn01375 (R01885), EC 3.6.1.21
   H2O, water + ADP-ribose -> Adenosine 5-monophosphate + 2 H+, proton + alpha-D-Ribose 1-phosphate  (chloroplast)
   Genes: NUDX14 [At4g11980]
   Note: Imported from aragem model, gpr from Uniprot

31. N6-(1,2-dicarboxyethyl)AMP AMP-lyase (fumarate-forming) (R01083), EC 4.3.2.2
   adenylo-succinate -> Adenosine 5-monophosphate + Fumarate  (chloroplast)

32. ATP:dADP phosphotransferase (R01137), EC 2.7.4.6
   Adenosine 5-triphosphate + dADP -> Adenosine 5-diphosphate + dATP  (chloroplast)
   Genes: LOC101244761 or LOC101262221